One subsystem of 698955.3 (emmamglass/Gardnerella_Pangenome), a genome-scale metabolic model of Gardnerella vaginalis 55152: 4 reactions and 2 genes.
The model file names no subsystems; reactions are grouped by the subsystem or pathway that their identifiers have in BiGG, VMH, KEGG or MetaCyc, so a group may be only a fragment of its pathway.
Gene identifiers with a prefix, such as gvg:HMPREF0421_20841, appear to be sequence matches in KEGG and can belong to other species.

1. 2-phenyl-1,3-propanediol monocarbamate:NAD+ oxidoreductase, EC 1.1.1.1
   2-Phenyl-1,3-propanediol monocarbamate + NAD ⇌ 3-Carbamoyl-2-phenylpropionaldehyde + NADH + H+  (cytosol)
   Genes: gvg:HMPREF0421_20841

2. 4-hydroxy-5-phenyltetrahydro-1,3-oxazin-2-one:NAD+ oxidoreductase, EC 1.1.1.1
   4-Hydroxy-5-phenyltetrahydro-1,3-oxazin-2-one + NAD → 5-Phenyl-1,3-oxazinane-2,4-dione + NADH + H+  (cytosol)
   Genes: gvg:HMPREF0421_20841

3. alcophosphamide:NAD+ oxidoreductase, EC 1.1.1.1
   Aldophosphamide + NADH + H+ ⇌ Alcophosphamide + NAD  (cytosol)
   Genes: gvg:HMPREF0421_20841

4. 4-Glutathionyl Cyclophosphamide Hydrolase, EC 2.5.1.18
   GSH + Aldophosphamide ⇌ 4-Glutathionyl cyclophosphamide + H2O  (cytosol)
   Genes: abs:AZOBR_p1130155

Subsystem: Drug metabolism - cytochrome P450